Sulfur metabolism in Janibacter melonis
Subsystem of 262209.27 (emmamglass/ProbioticsAndWomensHealth), a genome-scale metabolic model of Janibacter melonis. It holds 7 reactions and 14 genes.
The model file names no subsystems; reactions are grouped by the subsystem or pathway that their identifiers have in BiGG, VMH, KEGG or MetaCyc, so a group may be only a fragment of its pathway.
Identifiers like plan:A1s21148_01925 are KEGG genes, often of other species, which seem to stand in for this genome's matching genes.

1. thiosulfate:6-decylubiquinone oxidoreductase (rxn04961_c), EC 1.8.5.2
   Decylubiquinone + 2 H2S2O3 ⇌ Decylubiquinol + Tetrathionate  (cytosol)
   Genes: plan:A1s21148_01925 or jme:EEW87_013295 or cfus:CYFUS_003723

2. alkanesulfonate, reduced-FMN:oxygen oxidoreductase (rxn07204_c), EC 1.14.14.5
   Alkanesulfonate + O2 + FMNH2 ⇌ RCHO + H2O + FMN + Sulfite  (cytosol)
   Genes: jme:EEW87_17175 or jme:EEW87_015010 or pam:PANA_1376 or bra:BRADO4512

3. Sulfite oxidase (rxn32966_c), EC 1.8.3.1
   H2O + O2 + Sulfite → H2O2 + Sulfate + H+  (cytosol)
   Genes: kuy:FY550_00515

4. Sulfite Reductase (Ferredoxin) (rxn32796_c), EC 1.8.7.1
   6 H+ + Sulfite + 6 Reducedferredoxin ⇌ 3 H2O + H2S + 6 Oxidizedferredoxin  (cytosol)
   Genes: jme:EEW87_007145

5. hydrogen-sulfide:flavocytochrome c oxidoreductase (rxn16341_c), EC 1.8.2.3
   2 Cytochrome c3+ + H2S ⇌ H+ + S + 2 Cytochrome c2+  (cytosol)
   Genes: aol:S58_51890

6. thiosulfate:cyanide sulfurtranserase (rxn01416_c), EC 2.8.1.1
   HCN + H2S2O3 ⇌ Thiocyanate + H+ + Sulfite  (cytosol)
   Genes: jme:EEW87_005845 or bri:FDF13_08965

7. Phosphoadenylyl-Sulfate Reductase (Thioredoxin) (rxn33736_c), EC 1.8.4.8
   3-phosphoadenylylsulfate + trdrd ⇌ Adenosine 3-5-bisphosphate + H+ + Sulfite + trdox  (cytosol)
   Genes: chm:B842_11760 or jme:EEW87_007155

Genes: plan:A1s21148_01925, jme:EEW87_013295, cfus:CYFUS_003723, kuy:FY550_00515, jme:EEW87_17175, jme:EEW87_015010, pam:PANA_1376, bra:BRADO4512, aol:S58_51890, jme:EEW87_007145, jme:EEW87_005845, bri:FDF13_08965, chm:B842_11760, jme:EEW87_007155